Streptomycin biosynthesis in Sinorhizobium meliloti 1021
Subsystem of Sinorhizobium meliloti 1021 (ModelSEED/ProjectNotebooks), a genome-scale metabolic model of Sinorhizobium meliloti 1021. It holds 6 reactions and 10 genes.
The model file names no subsystems; reactions are grouped by the subsystem or pathway that their identifiers have in BiGG, VMH, KEGG or MetaCyc, so a group may be only a fragment of its pathway.

1. 1D-myo-Inositol 3-phosphate phosphahydrolase, EC 3.1.3.25
   Inositol 3-phosphate + H2O => L-Inositol + H+ + Phosphate  (cytosol)
   Genes: peg_4983 or peg_4072

2. dTTP:alpha-D-glucose-1-phosphate thymidylyltransferase, EC 2.7.7.24
   TTP + Glucose-1-phosphate <=> PPi + dTDPglucose  (cytosol)
   Genes: peg_5535

3. dTDPglucose 4,6-hydro-lyase, EC 4.2.1.46
   dTDPglucose => H2O + dTDP-4-oxo-6-deoxy-D-glucose  (cytosol)
   Genes: peg_5075 or peg_5537 or peg_5889

4. dTDP-4-dehydro-6-deoxy-D-glucose 3,5-epimerase, EC 5.1.3.13
   dTDP-4-oxo-6-deoxy-D-glucose <=> dTDP-4-oxo-L-rhamnose  (cytosol)
   Genes: peg_5536 or peg_5891

5. dTDP-6-deoxy-L-mannose:NADP+ 4-oxidoreductase, EC 1.1.1.133
   NADP + dTDP-rhamnose <=> NADPH + H+ + dTDP-4-oxo-L-rhamnose  (cytosol)
   Genes: peg_5538

6. ATP:D-glucose 6-phosphotransferase, EC 2.7.1.1, 2.7.1.2
   D-Glucose + ATP <=> ADP + D-glucose-6-phosphate  (cytosol)
   Genes: peg_1453